Path2Models BMID000000140627: Starch and sucrose metabolism
Organism: Buchnera aphidicola str. Ua (Uroleucon ambrosiae)
3 reactions and 3 genes.
The model assigns no subsystems; reactions are grouped by the KEGG pathway of their KEGG reaction, so a group may be only a fragment of its pathway. Arrows are two-way because the pipeline did not curate directions.

reaction | equation | compartment | EC | gene rule | PMID
MNXR35757_i: alpha-D-Glucose 6-phosphate ketol-isomerase | beta-D-fructofuranose 6-phosphate(2-) <-> alpha-D-glucose 6-phosphate(2-) | intracellular | 5.3.1.9 | BUAMB_546 or MetaCyc_BU573_MONOMER | -
MNXR15148_i: R02780 | 2 H(+) + alpha,alpha-trehalose 6-phosphate(2-) + Protein histidine <-> alpha,alpha-trehalose + Protein N(pi)-phospho-L-histidine | intracellular | 2.7.1.69 | BUAMB_059 | -
MNXR15560_i: Protein-N(pai)-phosphohistidine:sugar N(pai)-phosphotransferase | 2 H(+) + maltose 6'-phosphate(2-) + Protein histidine <-> maltose + Protein N(pi)-phospho-L-histidine | intracellular | 2.7.1.69 | BUAMB_059 | -

Genes: BUAMB_546, MetaCyc_BU573_MONOMER, BUAMB_059